AGORA2 Escherichia coli EC4437: Pentose and glucuronate interconversions
Organism: Escherichia coli EC4437
27 reactions and 43 genes.

reaction | equation | compartment | EC | gene rule | PMID
A5PISO: arabinose-5-phosphate isomerase | D-ribulose 5-phosphate(2-) <=> D-Arabinose 5-phosphate | cytosol | 5.3.1.13 | ECEC4437_RS05755 or ECEC4437_RS07615 | -
ABTLOR: L-Arabitol:NAD+ 1-oxidoreductase | L-arabinitol + NAD+ <=> L-arabinose + H+ + NADH | cytosol | - | WP_001186359.1 | -
ABTOXy: L-arabinitol:NADP oxidoreductase | L-arabinitol + NADP+ <=> L-arabinose + H+ + NADPH | cytosol | 1.1.1.21 | WP_001186359.1 | -
ARAI: L-arabinose isomerase | L-arabinose <=> L-Ribulose | cytosol | 5.3.1.4 | (WP_000151715.1 or ECEC4437_RS24030) or (ECEC4437_RS12090 or ECEC4437_RS12170 or WP_001170657.1 or ECEC4437_RS14425) | -
ALTRH: altronate hydrolase | D-Altronate => 2-Dehydro-3-deoxy-D-gluconate + H2O | cytosol | 4.2.1.7 | ECEC4437_RS06275 or WP_001199352.1 | -
DDGLK: 2-dehydro-3-deoxygluconokinase | 2-Dehydro-3-deoxy-D-gluconate + ATP => 2-Dehydro-3-deoxy-D-gluconate 6-phosphate + ADP + H+ | cytosol | 2.7.1.178, 2.7.1.45 | ECEC4437_RS04140 | -
DGC3D2: 2-deoxy-D-gluconate 3-dehydrogenase | 2-Dehydro-3-deoxy-D-gluconate + NAD+ <=> 2,5-Diketo-3-deoxy-D-gluconate + H+ + NADH | cytosol | - | ECEC4437_RS07620 or WP_000603526.1 | -
DOGDH: 2-deoxy-D-gluconate 3-dehydrogenase | 2-Deoxy-D-gluconate + NAD+ <=> 3-Dehydro-2-deoxy-D-gluconate + H+ + NADH | cytosol | - | ECEC4437_RS07620 or WP_000603526.1 | -
DRIBI: D ribose aldose ketose isomerase | D-ribose <=> D-ribulose | cytosol | - | ECEC4437_RS16205 | -
GLACOR: L-Galactono-1,4-lactone:oxygen 3-oxidoreductase | L-Galactono-1,4-lactone + O2 <=> L-ascorbate + Hydrogen peroxide + H+ | cytosol | - | WP_000853959.1 | -
GLHAH: D-Galactono-1,4-lactone hydroxyacylhydrolase | gamma-D-Galactonolactone + H2O <=> D-Galactonate + H+ | cytosol | - | WP_000635546.1 | -
GLRNTPT: ATP:D-galacturonate 1-phosphotransferase | ATP + D-Galacturonate <=> ADP + D-Galacturonate 1-phosphate | cytosol | - | WP_001295424.1 | -
GUI1: glucuronate isomerase (D-glucuronate) | D-glucuronate <=> D-Fructuronate | cytosol | 5.3.1.12 | ECEC4437_RS06270 or WP_000187445.1 | -
MANAO: Mannonate oxidoreductase | D-Mannonate + NAD+ <=> D-Fructuronate + H+ + NADH | cytosol | 1.1.1.57 | (ECEC4437_RS00015 or ECEC4437_RS14995) or WP_000208194.1 | -
GUI2: glucuronate isomerase (D-galacturonate) | D-Galacturonate <=> D-Tagaturonate | cytosol | 5.3.1.12 | ECEC4437_RS06270 or WP_000187445.1 | -
TAGURr: tagaturonate reductase | D-Altronate + NAD+ <=> H+ + NADH + D-Tagaturonate | cytosol | 1.1.1.58 | WP_000854633.1 or ECEC4437_RS15115 | -
KG6PDC: 3-keto-L-gulonate 6-phosphate decarboxylase | 3-keto-L-gulonate-6-phosphate + H+ => CO2 + L-Xylulose 5-phosphate | cytosol | 4.1.1.85 | ECEC4437_RS00535 | -
RB5PE: L-ribulose-5-phosphate 3-epimerase | L-Ribulose 5-phosphate <=> L-Xylulose 5-phosphate | cytosol | 5.1.3.22, 5.-.-.- | 1005533.3.4300_38.peg | -
LCARR: lacaldehyde reductase (R-propane-1,2-diol forming) | H+ + (R)-lactaldehyde + NADH <=> (R)-propane-1,2-diol + NAD+ | cytosol | 1.1.1.77 | WP_000013588.1 or ECEC4437_RS07835 | -
LCARRy: Lacaldehyde reductase (R-propane-1,2-diol forming), NADPH | H+ + (R)-lactaldehyde + NADPH <=> (R)-propane-1,2-diol + NADP+ | cytosol | 1.1.1.21 | WP_001186359.1 | -
MNNH: D-mannonate hydrolyase | D-Mannonate => 2-Dehydro-3-deoxy-D-gluconate + H2O | cytosol | 4.2.1.8 | ECEC4437_RS00020 or WP_000438581.1 | -
PRKIN: ATP:D-ribulose-5-phosphate 1-phosphotransferase | ATP + D-ribulose 5-phosphate(2-) <=> ADP + H+ + D-Ribulose 1,5-bisphosphate | cytosol | 2.7.1.19 | WP_001274677.1 or ECEC4437_RS24405 | -
RBP4E: L-ribulose-phosphate 4-epimerase | L-Ribulose 5-phosphate <=> D-xylulose 5-phosphate(2-) | cytosol | 5.1.3.4 | WP_000888654.1 or ECEC4437_RS24035 | -
RMK2: Rhamnulokinase | ATP + L-xylulose <=> ADP + H+ + L-Xylulose 1-phosphate | cytosol | 2.7.1.5 | ECEC4437_RS02060 or WP_000144081.1 | -
UDPG46HL: UDP-glucose 4,6-hydro-lyase (UDP-4-dehydro-6-deoxy-D-glucose-forming) | UDPglucose <=> H2O + UDP-4-dehydro-6-deoxy-D-glucose | cytosol | - | ECEC4437_RS00020 or WP_000438581.1 | -
UDPGDr: UDPglucoseNAD+ oxidoreductase | H2O + 2 NAD+ + UDPglucose <=> 3 H+ + 2 NADH + UDP-D-glucuronate | cytosol | 1.1.1.22 | WP_000704871.1 or ECEC4437_RS12180 | -
XYLI1: xylose isomerase | aldehydo-D-xylose <=> D-xylulose | cytosol | 5.3.1.5 | (ECEC4437_RS03905 or WP_001149589.1) or (WP_000789986.1 or ECEC4437_RS01445) | -